One subsystem of AGORA2 Escherichia coli KTE42, a genome-scale metabolic model of Escherichia coli KTE42, version 2.01: 133 reactions and 13 genes.

1. 10-methyl-trans-undec-2-enoyl-ACPNAD+ oxidoreductase (A-specific), EC 1.3.1.9
   10-methyl-trans-undec-2-enoyl-ACP + H+ + NADH => 10-methyl-undecanoyl-ACP + NAD+  (cytosol)
   Genes: WGE_RS12485

2. 10-methyl-undecanoyl-ACPmalonyl-[acyl-carrier-protein] C-acyltransferase (decarboxylating), EC 2.3.1.41
   10-methyl-undecanoyl-ACP + H+ + Malonyl-[acyl-carrier protein] => 12-methyl-3-oxo-tridecanoyl-ACP + acyl carrier protein + CO2  (cytosol)
   Genes: WGE_RS13335 and WGE_RS13355

3. 12-methyl-3-oxo-tridecanoyl-ACPNADP+ oxidoreductase, EC 1.1.1.100
   12-methyl-3-oxo-tridecanoyl-ACP + H+ + NADPH <=> 12-methyl-3-hydroxy-tridecanoyl-ACP + NADP+  (cytosol)
   Genes: WGE_RS13345 or WGE_RS19745

4. Fatty-acyl-ACP synthase (n-C14:0ACP), reversed
   acyl carrier protein + CO2 + H2O + Myristoyl-ACP (n-C14:0ACP) + 2 NADP+ => Dodecanoyl-ACP (n-C12:0ACP) + 3 H+ + Malonyl-[acyl-carrier protein] + 2 NADPH  (cytosol)

5. 3-oxoacyl-[acyl-carrier-protein] synthase (n-C14:0), EC 2.3.1.41
   Dodecanoyl-ACP (n-C12:0ACP) + H+ + Malonyl-[acyl-carrier protein] => 3-Oxotetradecanoyl-[acyl-carrier protein] + acyl carrier protein + CO2  (cytosol)
   Genes: (WGE_RS13335 and WGE_RS13355) or WGE_RS07380

6. 3-oxoacyl-[acyl-carrier-protein] reductase (n-C14:0), EC 1.1.1.100
   3-Oxotetradecanoyl-[acyl-carrier protein] + H+ + NADPH <=> (R)-3-Hydroxytetradecanoyl-[acyl-carrier protein] + NADP+  (cytosol)
   Genes: WGE_RS19745 or WGE_RS13345

7. 3-hydroxyacyl-[acyl-carrier-protein] dehydratase (n-C14:0), EC 4.2.1.59
   (R)-3-Hydroxytetradecanoyl-[acyl-carrier protein] => H2O + trans-Tetradec-2-enoyl-[acyl-carrier protein]  (cytosol)

8. enoyl-[acyl-carrier-protein] reductase (NADH) (n-C14:0), EC 1.3.1.9
   H+ + NADH + trans-Tetradec-2-enoyl-[acyl-carrier protein] => Myristoyl-ACP (n-C14:0ACP) + NAD+  (cytosol)
   Genes: WGE_RS12485

9. 3-oxoacyl-[acyl-carrier-protein] synthase (n-C16:0), EC 2.3.1.41
   H+ + Malonyl-[acyl-carrier protein] + Myristoyl-ACP (n-C14:0ACP) => 3-Oxohexadecanoyl-[acyl-carrier protein] + acyl carrier protein + CO2  (cytosol)
   Genes: (WGE_RS13355 and WGE_RS13335) or WGE_RS07380

10. 3-oxoacyl-[acyl-carrier-protein] reductase (n-C16:0), EC 1.1.1.100
   3-Oxohexadecanoyl-[acyl-carrier protein] + H+ + NADPH <=> R-3-hydroxypalmitoyl-[acyl-carrier protein] + NADP+  (cytosol)
   Genes: WGE_RS19745 or WGE_RS13345

11. 3-hydroxyacyl-[acyl-carrier-protein] dehydratase (n-C16:0), EC 4.2.1.59
   R-3-hydroxypalmitoyl-[acyl-carrier protein] => H2O + trans-Hexadec-2-enoyl-[acyl-carrier protein]  (cytosol)

12. enoyl-[acyl-carrier-protein] reductase (NADH) (n-C16:0), EC 1.3.1.9
   H+ + NADH + trans-Hexadec-2-enoyl-[acyl-carrier protein] => NAD+ + Palmitoyl-ACP (n-C16:0ACP)  (cytosol)
   Genes: WGE_RS12485

13. 3-oxoacyl-[acyl-carrier-protein] synthase (n-C18:0), EC 2.3.1.41
   H+ + Malonyl-[acyl-carrier protein] + Palmitoyl-ACP (n-C16:0ACP) => 3-Oxooctadecanoyl-[acyl-carrier protein] + acyl carrier protein + CO2  (cytosol)
   Genes: WGE_RS13355 and WGE_RS13335

14. 3-oxoacyl-[acyl-carrier-protein] reductase (n-C18:0), EC 1.1.1.100
   3-Oxooctadecanoyl-[acyl-carrier protein] + H+ + NADPH <=> (R)-3-Hydroxyoctadecanoyl-[acyl-carrier protein] + NADP+  (cytosol)
   Genes: WGE_RS19745 or WGE_RS13345

15. 3-hydroxyacyl-[acyl-carrier-protein] dehydratase (n-C18:0), EC 4.2.1.59
   (R)-3-Hydroxyoctadecanoyl-[acyl-carrier protein] => H2O + trans-octadec-2-enoyl-[acyl-carrier protein]  (cytosol)

16. enoyl-[acyl-carrier-protein] reductase (NADH) (n-C18:0), EC 1.3.1.9
   H+ + NADH + trans-octadec-2-enoyl-[acyl-carrier protein] => NAD+ + Octadecanoyl-ACP (n-C18:0ACP)  (cytosol)
   Genes: WGE_RS12485

17. 3-oxoacyl-[acyl-carrier-protein] synthase (n-C10:0), EC 2.3.1.41
   H+ + Malonyl-[acyl-carrier protein] + Octanoyl-ACP (n-C8:0ACP) => 3-Oxodecanoyl-[acyl-carrier protein] + acyl carrier protein + CO2  (cytosol)
   Genes: (WGE_RS13335 and WGE_RS13355) or WGE_RS07380

18. 3-oxoacyl-[acyl-carrier-protein] reductase (n-C10:0), EC 1.1.1.100
   3-Oxodecanoyl-[acyl-carrier protein] + H+ + NADPH <=> (R)-3-Hydroxydecanoyl-[acyl-carrier protein] + NADP+  (cytosol)
   Genes: WGE_RS13345 or WGE_RS19745

19. 3-hydroxyacyl-[acyl-carrier-protein] dehydratase (n-C10:0), EC 4.2.1.59
   (R)-3-Hydroxydecanoyl-[acyl-carrier protein] => H2O + trans-Dec-2-enoyl-[acyl-carrier protein]  (cytosol)

20. enoyl-[acyl-carrier-protein] reductase (NADH) (n-C10:0), EC 1.3.1.9
   H+ + NADH + trans-Dec-2-enoyl-[acyl-carrier protein] => Decanoyl-ACP (n-C10:0ACP) + NAD+  (cytosol)
   Genes: WGE_RS12485

21. 3-oxoacyl-[acyl-carrier-protein] synthase (n-C12:0), EC 2.3.1.41
   Decanoyl-ACP (n-C10:0ACP) + H+ + Malonyl-[acyl-carrier protein] => 3-Oxododecanoyl-[acyl-carrier protein] + acyl carrier protein + CO2  (cytosol)
   Genes: (WGE_RS13355 and WGE_RS13335) or WGE_RS07380

22. 3-oxoacyl-[acyl-carrier-protein] reductase (n-C12:0), EC 1.1.1.100
   3-Oxododecanoyl-[acyl-carrier protein] + H+ + NADPH <=> (R)-3-Hydroxydodecanoyl-[acyl-carrier protein] + NADP+  (cytosol)
   Genes: WGE_RS13345 or WGE_RS19745

23. 3-hydroxyacyl-[acyl-carrier-protein] dehydratase (n-C12:0), EC 4.2.1.59
   (R)-3-Hydroxydodecanoyl-[acyl-carrier protein] => H2O + trans-Dodec-2-enoyl-[acyl-carrier protein]  (cytosol)

24. enoyl-[acyl-carrier-protein] reductase (NADH) (n-C12:0), EC 1.3.1.9
   H+ + NADH + trans-Dodec-2-enoyl-[acyl-carrier protein] => Dodecanoyl-ACP (n-C12:0ACP) + NAD+  (cytosol)
   Genes: WGE_RS12485

25. 10-methyl-dodecanoyl-ACPmalonyl-[acyl-carrier-protein] C-acyltransferase (decarboxylating), EC 2.3.1.41
   10-methyl-dodecanoyl-ACP + H+ + Malonyl-[acyl-carrier protein] => 12-methyl-3-oxo-tetra-decanoyl-ACP + acyl carrier protein + CO2  (cytosol)
   Genes: WGE_RS13335 and WGE_RS13355

26. 12-methyl-3-oxo-tetra-decanoyl-ACPNADP+ oxidoreductase, EC 1.1.1.100
   12-methyl-3-oxo-tetra-decanoyl-ACP + H+ + NADPH <=> 12-methyl-3-hydroxy-tetra-decanoyl-ACP + NADP+  (cytosol)
   Genes: WGE_RS19745 or WGE_RS13345

27. 12-methyl-3-hydroxy-tetra-decanoyl-ACP hydro-lyase, EC 4.2.1.59
   12-methyl-3-hydroxy-tetra-decanoyl-ACP => 12-methyl-trans-tetra-dec-2-enoyl-ACP + H2O  (cytosol)

28. 12-methyl-trans-tetra-dec-2-enoyl-ACPNAD+ oxidoreductase (A-specific), EC 1.3.1.9
   12-methyl-trans-tetra-dec-2-enoyl-ACP + H+ + NADH => 12-methyl-tetra-decanoyl-ACP + NAD+  (cytosol)
   Genes: WGE_RS12485

29. 12-methyl-tetra-decanoyl-ACPmalonyl-[acyl-carrier-protein] C-acyltransferase (decarboxylating), EC 2.3.1.41
   12-methyl-tetra-decanoyl-ACP + H+ + Malonyl-[acyl-carrier protein] => 14-methyl-3-oxo-hexa-decanoyl-ACP + acyl carrier protein + CO2  (cytosol)
   Genes: WGE_RS13335 and WGE_RS13355

30. 14-methyl-3-oxo-hexa-decanoyl-ACPNADP+ oxidoreductase, EC 1.1.1.100
   14-methyl-3-oxo-hexa-decanoyl-ACP + H+ + NADPH <=> 14-methyl-3-hydroxy-hexa-decanoyl-ACP + NADP+  (cytosol)
   Genes: WGE_RS13345 or WGE_RS19745

31. 14-methyl-3-hydroxy-hexa-decanoyl-ACP hydro-lyase, EC 4.2.1.59
   14-methyl-3-hydroxy-hexa-decanoyl-ACP => 14-methyl-trans-hexa-dec-2-enoyl-ACP + H2O  (cytosol)

32. 14-methyl-trans-hexa-dec-2-enoyl-ACPNAD+ oxidoreductase (A-specific), EC 1.3.1.9
   14-methyl-trans-hexa-dec-2-enoyl-ACP + H+ + NADH => 14-methyl-hexa-decanoyl-ACP + NAD+  (cytosol)
   Genes: WGE_RS12485

33. 11-methyl-dodecanoyl-ACPmalonyl-[acyl-carrier-protein] C-acyltransferase (decarboxylating), EC 2.3.1.41
   11-methyl-dodecanoyl-ACP + H+ + Malonyl-[acyl-carrier protein] => 13-methyl-3-oxo-tetra-decanoyl-ACP + acyl carrier protein + CO2  (cytosol)
   Genes: WGE_RS13335 and WGE_RS13355

34. 13-methyl-3-oxo-tetra-decanoyl-ACPNADP+ oxidoreductase, EC 1.1.1.100
   13-methyl-3-oxo-tetra-decanoyl-ACP + H+ + NADPH <=> 13-methyl-3-hydroxy-tetra-decanoyl-ACP + NADP+  (cytosol)
   Genes: WGE_RS13345 or WGE_RS19745

35. 13-methyl-3-hydroxy-tetra-decanoyl-ACP hydro-lyase, EC 4.2.1.59
   13-methyl-3-hydroxy-tetra-decanoyl-ACP => 13-methyl-trans-tetra-dec-2-enoyl-ACP + H2O  (cytosol)

36. 13-methyl-trans-tetra-dec-2-enoyl-ACPNAD+ oxidoreductase (A-specific), EC 1.3.1.9
   13-methyl-trans-tetra-dec-2-enoyl-ACP + H+ + NADH => 13-methyl-tetra-decanoyl-ACP + NAD+  (cytosol)
   Genes: WGE_RS12485

37. 13-methyl-tetra-decanoyl-ACPmalonyl-[acyl-carrier-protein] C-acyltransferase (decarboxylating), EC 2.3.1.41
   13-methyl-tetra-decanoyl-ACP + H+ + Malonyl-[acyl-carrier protein] => 15-methyl-3-oxo-hexa-decanoyl-ACP + acyl carrier protein + CO2  (cytosol)
   Genes: WGE_RS13355 and WGE_RS13335

38. 15-methyl-3-oxo-hexa-decanoyl-ACPNADP+ oxidoreductase, EC 1.1.1.100
   15-methyl-3-oxo-hexa-decanoyl-ACP + H+ + NADPH <=> 15-methyl-3-hydroxy-hexa-decanoyl-ACP + NADP+  (cytosol)
   Genes: WGE_RS19745 or WGE_RS13345

39. 15-methyl-3-hydroxy-hexa-decanoyl-ACP hydro-lyase, EC 4.2.1.59
   15-methyl-3-hydroxy-hexa-decanoyl-ACP => 15-methyl-trans-hexa-dec-2-enoyl-ACP + H2O  (cytosol)

40. 15-methyl-trans-hexa-dec-2-enoyl-ACPNAD+ oxidoreductase (A-specific), EC 1.3.1.9
   15-methyl-trans-hexa-dec-2-enoyl-ACP + H+ + NADH => 15-methyl-hexa-decanoyl-ACP + NAD+  (cytosol)
   Genes: WGE_RS12485

41. 12-methyl-tridecanoyl-ACPmalonyl-[acyl-carrier-protein] C-acyltransferase (decarboxylating), EC 2.3.1.41
   12-methyl-tridecanoyl-ACP + H+ + Malonyl-[acyl-carrier protein] => 14-methyl-3-oxo-pentadecanoyl-ACP + acyl carrier protein + CO2  (cytosol)
   Genes: WGE_RS13355 and WGE_RS13335

42. 14-methyl-3-oxo-pentadecanoyl-ACPNADP+ oxidoreductase, EC 1.1.1.100
   14-methyl-3-oxo-pentadecanoyl-ACP + H+ + NADPH <=> 14-methyl-3-hydroxy-pentadecanoyl-ACP + NADP+  (cytosol)
   Genes: WGE_RS13345 or WGE_RS19745

43. 2-methylpropionyl-ACPmalonyl-[acyl-carrier-protein] C-acyltransferase (decarboxylating), EC 2.3.1.41
   2-methylpropionyl-ACP,isobutyryl-ACP + H+ + Malonyl-[acyl-carrier protein] => 4-methyl-3-oxo-pentanoyl-ACP + acyl carrier protein + CO2  (cytosol)
   Genes: WGE_RS13335 and WGE_RS13355

44. 4-methyl-3-oxo-pentanoyl-ACPNADP+ oxidoreductase, EC 1.1.1.100
   4-methyl-3-oxo-pentanoyl-ACP + H+ + NADPH <=> 4-methyl-3-hydroxy-pentanoyl-ACP + NADP+  (cytosol)
   Genes: WGE_RS13345 or WGE_RS19745

45. 3-methylbutanoyl-ACPmalonyl-[acyl-carrier-protein] C-acyltransferase (decarboxylating), EC 2.3.1.41
   3-methylbutanoyl-ACP,isovaleryl-ACP + H+ + Malonyl-[acyl-carrier protein] => 5-methyl-3-oxo-hexanoyl-ACP + acyl carrier protein + CO2  (cytosol)
   Genes: WGE_RS13335 and WGE_RS13355

46. 5-methyl-3-oxo-hexanoyl-ACPNADP+ oxidoreductase, EC 1.1.1.100
   5-methyl-3-oxo-hexanoyl-ACP + H+ + NADPH <=> 5-methyl-3-hydroxy-hexanoyl-ACP + NADP+  (cytosol)
   Genes: WGE_RS13345 or WGE_RS19745

47. 5-methyl-3-hydroxy-hexanoyl-ACP hydro-lyase, EC 4.2.1.59
   5-methyl-3-hydroxy-hexanoyl-ACP => 5-methyl-trans-hex-2-enoyl-ACP + H2O  (cytosol)

48. 5-methyl-trans-hex-2-enoyl-ACPNAD+ oxidoreductase (A-specific), EC 1.3.1.9
   5-methyl-trans-hex-2-enoyl-ACP + H+ + NADH => 5-methyl-hexanoyl-ACP + NAD+  (cytosol)
   Genes: WGE_RS12485

49. 5-methyl-hexanoyl-ACPmalonyl-[acyl-carrier-protein] C-acyltransferase (decarboxylating), EC 2.3.1.41
   5-methyl-hexanoyl-ACP + H+ + Malonyl-[acyl-carrier protein] => 7-methyl-3-oxo-octanoyl-ACP + acyl carrier protein + CO2  (cytosol)
   Genes: WGE_RS13355 and WGE_RS13335

50. 7-methyl-3-oxo-octanoyl-ACPNADP+ oxidoreductase, EC 1.1.1.100
   7-methyl-3-oxo-octanoyl-ACP + H+ + NADPH <=> 7-methyl-3-hydroxy-octanoyl-ACP + NADP+  (cytosol)
   Genes: WGE_RS19745 or WGE_RS13345

51. 7-methyl-3-hydroxy-octanoyl-ACP hydro-lyase, EC 4.2.1.59
   7-methyl-3-hydroxy-octanoyl-ACP => 7-methyl-trans-oct-2-enoyl-ACP + H2O  (cytosol)

52. 7-methyl-trans-oct-2-enoyl-ACPNAD+ oxidoreductase (A-specific), EC 1.3.1.9
   7-methyl-trans-oct-2-enoyl-ACP + H+ + NADH => 7-methyl-octanoyl-ACP + NAD+  (cytosol)
   Genes: WGE_RS12485

53. 7-methyl-octanoyl-ACPmalonyl-[acyl-carrier-protein] C-acyltransferase (decarboxylating), EC 2.3.1.41
   7-methyl-octanoyl-ACP + H+ + Malonyl-[acyl-carrier protein] => 9-methyl-3-oxo-decanoyl-ACP + acyl carrier protein + CO2  (cytosol)
   Genes: WGE_RS13335 and WGE_RS13355

54. 9-methyl-3-oxo-decanoyl-ACPNADP+ oxidoreductase, EC 1.1.1.100
   9-methyl-3-oxo-decanoyl-ACP + H+ + NADPH <=> 9-methyl-3-hydroxy-decanoyl-ACP + NADP+  (cytosol)
   Genes: WGE_RS19745 or WGE_RS13345

55. 9-methyl-3-hydroxy-decanoyl-ACP hydro-lyase, EC 4.2.1.59
   9-methyl-3-hydroxy-decanoyl-ACP => 9-methyl-trans-dec-2-enoyl-ACP + H2O  (cytosol)

56. 9-methyl-trans-dec-2-enoyl-ACPNAD+ oxidoreductase (A-specific), EC 1.3.1.9
   9-methyl-trans-dec-2-enoyl-ACP + H+ + NADH => 9-methyl-decanoyl-ACP + NAD+  (cytosol)
   Genes: WGE_RS12485

57. 9-methyl-decanoyl-ACPmalonyl-[acyl-carrier-protein] C-acyltransferase (decarboxylating), EC 2.3.1.41
   9-methyl-decanoyl-ACP + H+ + Malonyl-[acyl-carrier protein] => 11-methyl-3-oxo-dodecanoyl-ACP + acyl carrier protein + CO2  (cytosol)
   Genes: WGE_RS13335 and WGE_RS13355

58. 11-methyl-3-oxo-dodecanoyl-ACPNADP+ oxidoreductase, EC 1.1.1.100
   11-methyl-3-oxo-dodecanoyl-ACP + H+ + NADPH <=> 11-methyl-3-hydroxy-dodecanoyl-ACP + NADP+  (cytosol)
   Genes: WGE_RS13345 or WGE_RS19745

59. 11-methyl-3-hydroxy-dodecanoyl-ACP hydro-lyase, EC 4.2.1.59
   11-methyl-3-hydroxy-dodecanoyl-ACP => 11-methyl-trans-dodec-2-enoyl-ACP + H2O  (cytosol)

60. 11-methyl-trans-dodec-2-enoyl-ACPNAD+ oxidoreductase (A-specific), EC 1.3.1.9
   11-methyl-trans-dodec-2-enoyl-ACP + H+ + NADH => 11-methyl-dodecanoyl-ACP + NAD+  (cytosol)
   Genes: WGE_RS12485

61. 4-methyl-3-oxo-hexanoyl-ACPmalonyl-[acyl-carrier-protein] C-acyltransferase (decarboxylating), EC 2.3.1.41
   2-methylbutanoyl-ACP,2-methylbutyryl-ACP + H+ + Malonyl-[acyl-carrier protein] => 4-methyl-3-oxo-hexanoyl-ACP + acyl carrier protein + CO2  (cytosol)
   Genes: WGE_RS13355 and WGE_RS13335

62. 4-methyl-3-oxo-hexanoyl-ACPNADP+ oxidoreductase, EC 1.1.1.100
   4-methyl-3-oxo-hexanoyl-ACP + H+ + NADPH <=> 4-methyl-3-hydroxy-hexanoyl-ACP + NADP+  (cytosol)
   Genes: WGE_RS13345 or WGE_RS19745

63. 4-methyl-3-hydroxy-hexanoyl-ACP hydro-lyase, EC 4.2.1.59
   4-methyl-3-hydroxy-hexanoyl-ACP => 4-methyl-trans-hex-2-enoyl-ACP + H2O  (cytosol)

64. 4-methyl-trans-hex-2-enoyl-ACPNAD+ oxidoreductase (A-specific), EC 1.3.1.9
   4-methyl-trans-hex-2-enoyl-ACP + H+ + NADH => 4-methyl-hexanoyl-ACP + NAD+  (cytosol)
   Genes: WGE_RS12485

65. 4-methyl-hexanoyl-ACPmalonyl-[acyl-carrier-protein] C-acyltransferase (decarboxylating), EC 2.3.1.41
   4-methyl-hexanoyl-ACP + H+ + Malonyl-[acyl-carrier protein] => 6-methyl-3-oxo-octanoyl-ACP + acyl carrier protein + CO2  (cytosol)
   Genes: WGE_RS13335 and WGE_RS13355

66. 6-methyl-3-oxo-octanoyl-ACPNADP+ oxidoreductase, EC 1.1.1.100
   6-methyl-3-oxo-octanoyl-ACP + H+ + NADPH <=> 6-methyl-3-hydroxy-octanoyl-ACP + NADP+  (cytosol)
   Genes: WGE_RS13345 or WGE_RS19745

67. 6-methyl-3-hydroxy-octanoyl-ACP hydro-lyase, EC 4.2.1.59
   6-methyl-3-hydroxy-octanoyl-ACP => 6-methyl-trans-oct-2-enoyl-ACP + H2O  (cytosol)

68. 6-methyl-trans-oct-2-enoyl-ACPNAD+ oxidoreductase (A-specific), EC 1.3.1.9
   6-methyl-trans-oct-2-enoyl-ACP + H+ + NADH => 6-methyl-octanoyl-ACP + NAD+  (cytosol)
   Genes: WGE_RS12485

69. 6-methyl-octanoyl-ACPmalonyl-[acyl-carrier-protein] C-acyltransferase (decarboxylating), EC 2.3.1.41
   6-methyl-octanoyl-ACP + H+ + Malonyl-[acyl-carrier protein] => 8-methyl-3-oxo-decanoyl-ACP + acyl carrier protein + CO2  (cytosol)
   Genes: WGE_RS13335 and WGE_RS13355

70. 8-methyl-3-oxo-decanoyl-ACPNADP+ oxidoreductase, EC 1.1.1.100
   8-methyl-3-oxo-decanoyl-ACP + H+ + NADPH <=> 8-methyl-3-hydroxy-decanoyl-ACP + NADP+  (cytosol)
   Genes: WGE_RS13345 or WGE_RS19745

71. 8-methyl-3-hydroxy-decanoyl-ACP hydro-lyase, EC 4.2.1.59
   8-methyl-3-hydroxy-decanoyl-ACP => 8-methyl-trans-dec-2-enoyl-ACP + H2O  (cytosol)

72. 8-methyl-trans-dec-2-enoyl-ACPNAD+ oxidoreductase (A-specific), EC 1.3.1.9
   8-methyl-trans-dec-2-enoyl-ACP + H+ + NADH => 8-methyl-decanoyl-ACP + NAD+  (cytosol)
   Genes: WGE_RS12485

73. 8-methyl-decanoyl-ACPmalonyl-[acyl-carrier-protein] C-acyltransferase (decarboxylating), EC 2.3.1.41
   8-methyl-decanoyl-ACP + H+ + Malonyl-[acyl-carrier protein] => 10-methyl-3-oxo-dodecanoyl-ACP + acyl carrier protein + CO2  (cytosol)
   Genes: WGE_RS13355 and WGE_RS13335

74. 10-methyl-3-oxo-dodecanoyl-ACPNADP+ oxidoreductase, EC 1.1.1.100
   10-methyl-3-oxo-dodecanoyl-ACP + H+ + NADPH <=> 10-methyl-3-hydroxy-dodecanoyl-ACP + NADP+  (cytosol)
   Genes: WGE_RS13345 or WGE_RS19745

75. 10-methyl-3-hydroxy-dodecanoyl-ACP hydro-lyase, EC 4.2.1.59
   10-methyl-3-hydroxy-dodecanoyl-ACP => 10-methyl-trans-dodec-2-enoyl-ACP + H2O  (cytosol)

76. 10-methyl-trans-dodec-2-enoyl-ACPNAD+ oxidoreductase (A-specific), EC 1.3.1.9
   10-methyl-trans-dodec-2-enoyl-ACP + H+ + NADH => 10-methyl-dodecanoyl-ACP + NAD+  (cytosol)
   Genes: WGE_RS12485

77. 4-methyl-pentanoyl-ACPmalonyl-[acyl-carrier-protein] C-acyltransferase (decarboxylating), EC 2.3.1.41
   4-methyl-pentanoyl-ACP + H+ + Malonyl-[acyl-carrier protein] => 6-methyl-3-oxo-heptanoyl-ACP + acyl carrier protein + CO2  (cytosol)
   Genes: WGE_RS13335 and WGE_RS13355

78. 6-methyl-3-oxo-heptanoyl-ACPNADP+ oxidoreductase, EC 1.1.1.100
   6-methyl-3-oxo-heptanoyl-ACP + H+ + NADPH <=> 6-methyl-3-hydroxy-heptanoyl-ACP + NADP+  (cytosol)
   Genes: WGE_RS19745 or WGE_RS13345

79. 3-oxoacyl-[acyl-carrier-protein] synthase (n-C6:0), EC 2.3.1.41
   Butyryl-ACP (n-C4:0ACP) + H+ + Malonyl-[acyl-carrier protein] => 3-Oxohexanoyl-[acyl-carrier protein] + acyl carrier protein + CO2  (cytosol)
   Genes: (WGE_RS13335 and WGE_RS13355) or WGE_RS07380

80. 3-oxoacyl-[acyl-carrier-protein] reductase (n-C6:0), EC 1.1.1.100
   3-Oxohexanoyl-[acyl-carrier protein] + H+ + NADPH <=> (R)-3-Hydroxyhexanoyl-[acyl-carrier protein] + NADP+  (cytosol)
   Genes: WGE_RS13345 or WGE_RS19745

81. 3-hydroxyacyl-[acyl-carrier-protein] dehydratase (n-C6:0), EC 4.2.1.59
   (R)-3-Hydroxyhexanoyl-[acyl-carrier protein] => H2O + trans-Hex-2-enoyl-[acyl-carrier protein]  (cytosol)

82. enoyl-[acyl-carrier-protein] reductase (NADH) (n-C6:0), EC 1.3.1.9
   H+ + NADH + trans-Hex-2-enoyl-[acyl-carrier protein] => Hexanoyl-ACP (n-C6:0ACP) + NAD+  (cytosol)
   Genes: WGE_RS12485

83. 3-oxoacyl-[acyl-carrier-protein] synthase (n-C8:0), EC 2.3.1.41
   H+ + Hexanoyl-ACP (n-C6:0ACP) + Malonyl-[acyl-carrier protein] => 3-Oxooctanoyl-[acyl-carrier protein] + acyl carrier protein + CO2  (cytosol)
   Genes: (WGE_RS13335 and WGE_RS13355) or WGE_RS07380

84. 3-oxoacyl-[acyl-carrier-protein] reductase (n-C8:0), EC 1.1.1.100
   3-Oxooctanoyl-[acyl-carrier protein] + H+ + NADPH <=> (R)-3-Hydroxyoctanoyl-[acyl-carrier protein] + NADP+  (cytosol)
   Genes: WGE_RS19745 or WGE_RS13345

85. 3-hydroxyacyl-[acyl-carrier-protein] dehydratase (n-C8:0), EC 4.2.1.59
   (R)-3-Hydroxyoctanoyl-[acyl-carrier protein] => H2O + trans-Oct-2-enoyl-[acyl-carrier protein]  (cytosol)

86. enoyl-[acyl-carrier-protein] reductase (NADH) (n-C8:0), EC 1.3.1.9
   H+ + NADH + trans-Oct-2-enoyl-[acyl-carrier protein] => NAD+ + Octanoyl-ACP (n-C8:0ACP)  (cytosol)
   Genes: WGE_RS12485

87. 6-methyl-heptanoyl-ACPmalonyl-[acyl-carrier-protein] C-acyltransferase (decarboxylating), EC 2.3.1.41
   6-methyl-heptanoyl-ACP + H+ + Malonyl-[acyl-carrier protein] => 8-methyl-3-oxo-nonanoyl-ACP + acyl carrier protein + CO2  (cytosol)
   Genes: WGE_RS13335 and WGE_RS13355

88. 8-methyl-3-oxo-nonanoyl-ACPNADP+ oxidoreductase, EC 1.1.1.100
   8-methyl-3-oxo-nonanoyl-ACP + H+ + NADPH <=> 8-methyl-3-hydroxy-nonanoyl-ACP + NADP+  (cytosol)
   Genes: WGE_RS19745 or WGE_RS13345

89. 8-methyl-nonanoyl-ACPmalonyl-[acyl-carrier-protein] C-acyltransferase (decarboxylating), EC 2.3.1.41
   8-methyl-nonanoyl-ACP + H+ + Malonyl-[acyl-carrier protein] => 10-methyl-3-oxo-undecanoyl-ACP + acyl carrier protein + CO2  (cytosol)
   Genes: WGE_RS13335 and WGE_RS13355

90. 10-methyl-3-oxo-undecanoyl-ACPNADP+ oxidoreductase, EC 1.1.1.100
   10-methyl-3-oxo-undecanoyl-ACP + H+ + NADPH <=> 10-methyl-3-hydroxy-undecanoyl-ACP + NADP+  (cytosol)
   Genes: WGE_RS13345 or WGE_RS19745

91. beta-ketoacyl-ACP synthase, EC 2.3.1.41
   Acetyl-ACP + H+ + Malonyl-[acyl-carrier protein] => acyl carrier protein + Acetoacetyl-ACP + CO2  (cytosol)
   Genes: (WGE_RS13355 and WGE_RS13335) or WGE_RS07380

92. 3-oxoacyl-[acyl-carrier-protein] reductase (n-C4:0), EC 1.1.1.100
   Acetoacetyl-ACP + H+ + NADPH <=> (3R)-3-Hydroxyacyl-[acyl-carrier protein] + NADP+  (cytosol)
   Genes: WGE_RS13345 or WGE_RS19745

93. 3-hydroxyacyl-[acyl-carrier-protein] dehydratase (n-C4:0), EC 4.2.1.59
   (3R)-3-Hydroxyacyl-[acyl-carrier protein] => But-2-enoyl-[acyl-carrier protein] + H2O  (cytosol)

94. enoyl-[acyl-carrier-protein] reductase (NADH) (n-C4:0), EC 1.3.1.9
   But-2-enoyl-[acyl-carrier protein] + H+ + NADH => Butyryl-ACP (n-C4:0ACP) + NAD+  (cytosol)
   Genes: WGE_RS12485

95. 12-methyl-trans-tridec-2-enoyl-ACPNAD+ oxidoreductase (A-specific), EC 1.3.1.9
   12-methyl-trans-tridec-2-enoyl-ACP + H+ + NADH => 12-methyl-tridecanoyl-ACP + NAD+  (cytosol)
   Genes: WGE_RS12485

96. 14-methyl-trans-pentadec-2-enoyl-ACPNAD+ oxidoreductase (A-specific), EC 1.3.1.9
   14-methyl-trans-pentadec-2-enoyl-ACP + H+ + NADH => 14-methyl-pentadecanoyl-ACP + NAD+  (cytosol)
   Genes: WGE_RS12485

97. 4-methyl-trans-pent-2-enoyl-ACPNAD+ oxidoreductase (A-specific), EC 1.3.1.9
   4-methyl-trans-pent-2-enoyl-ACP + H+ + NADH => 4-methyl-pentanoyl-ACP + NAD+  (cytosol)
   Genes: WGE_RS12485

98. 6-methyl-trans-hept-2-enoyl-ACPNAD+ oxidoreductase (A-specific), EC 1.3.1.9
   6-methyl-trans-hept-2-enoyl-ACP + H+ + NADH => 6-methyl-heptanoyl-ACP + NAD+  (cytosol)
   Genes: WGE_RS12485

99. 8-methyl-trans-non-2-enoyl-ACPNAD+ oxidoreductase (A-specific), EC 1.3.1.9
   8-methyl-trans-non-2-enoyl-ACP + H+ + NADH => 8-methyl-nonanoyl-ACP + NAD+  (cytosol)
   Genes: WGE_RS12485

100. 3-hydroxyacyl-CoA dehydratase (3-hydroxyisobutyryl-CoA), EC 4.2.1.17
   2-Methylprop-2-enoyl-CoA + H2O => (S)-3-Hydroxyisobutyryl-CoA  (cytosol)
   Genes: WGE_RS07295 or WGE_RS00050

101. 3-hydroxyacyl-CoA ((R)-3-hydroxybutanoyl-CoA), EC 4.2.1.55
   (R)-3-hydroxybutanoyl-CoA(4-) <=> crotonoyl-CoA(4-) + H2O  (cytosol)
   Genes: WGE_RS19755

102. 3-hydroxyacyl-CoA dehydratase (3-hydroxybutanoyl-CoA), EC 4.2.1.17
   (S)-3-hydroxybutanoyl-CoA(4-) <=> crotonoyl-CoA(4-) + H2O  (cytosol)
   Genes: WGE_RS00050 or WGE_RS07295

103. 2-Methylprop-2-enoyl-CoA (2-Methylbut-2-enoyl-CoA), EC 4.2.1.17
   2-methylcrotonoyl-CoA(4-) + H2O <=> (2S,3S)-3-hydroxy-2-methylbutanoyl-CoA(4-)  (cytosol)
   Genes: WGE_RS07295 or WGE_RS00050

104. 3-hydroxyacyl-CoA dehydrogenase (2-Methylacetoacetyl-CoA), EC 1.1.1.35
   (2S,3S)-3-hydroxy-2-methylbutanoyl-CoA(4-) + NAD+ <=> 2-methylacetoacetyl-CoA(4-) + H+ + NADH  (cytosol)
   Genes: ((WGE_RS07295 or WGE_RS00050) and unknown gene) or (WGE_RS07295 or WGE_RS00050)

105. Fatty-Acid- Coenzyme A Ligase (Tetradecanoate), EC 6.2.1.3
   ATP + CoA + tetradecanoate (n-C14:0) => AMP + Diphosphate + Tetradecanoyl-CoA (n-C14:0CoA)  (cytosol)
   Genes: WP_001295492.1 or WGE_RS09930

106. C160 Fatty Acid Activation, EC 6.2.1.3
   ATP + CoA + Hexadecanoate (n-C16:0) => AMP + Palmitoyl-CoA (n-C16:0CoA) + Diphosphate  (cytosol)
   Genes: WP_001295492.1 or WGE_RS09930

107. Fatty-Acid- Coenzyme A Ligase (Hexadecenoate)
   ATP + CoA + Hexadecenoate (n-C16:1) <=> AMP + Hexadecenoyl-CoA (n-C16:1CoA) + Diphosphate  (cytosol)
   Genes: WGE_RS09930 or WP_001295492.1

108. C180 Fatty Acid Activation, EC 6.2.1.3
   ATP + CoA + octadecanoate (n-C18:0) => AMP + Diphosphate + Stearoyl-CoA (n-C18:0CoA)  (cytosol)
   Genes: WP_001295492.1 or WGE_RS09930

109. C181 Fatty Acid Activation, EC 6.2.1.3
   ATP + CoA + octadecenoate (n-C18:1) => AMP + Octadecenoyl-CoA (n-C18:1CoA) + Diphosphate  (cytosol)
   Genes: WGE_RS09930 or WP_001295492.1

110. fatty-acid--CoA ligase (ANTEISO15), EC 6.2.1.3
   ATP + CoA + Fatty acid (Anteiso-C15:0) <=> fa4coa,Anteiso-C15:0 CoA Anteisopentadecanoyl-CoA + AMP + Diphosphate  (cytosol)
   Genes: WP_001295492.1 or WGE_RS09930

111. fatty-acid--CoA ligase (ANTEISO17), EC 6.2.1.3
   ATP + CoA + Fatty acid (Anteiso-C17:0) <=> fa12coa,Anteiso-C17:0 CoA Anteisoheptadecanoyl-CoA + AMP + Diphosphate  (cytosol)
   Genes: WGE_RS09930 or WP_001295492.1

112. fatty-acid--CoA ligase (ISO14), EC 6.2.1.3
   ATP + CoA + Fatty acid (Iso-C14:0) <=> AMP + fa1coa,Iso-C14:0 CoA Isotetradecanoyl-CoA + Diphosphate  (cytosol)
   Genes: WGE_RS09930 or WP_001295492.1

113. fatty-acid--CoA ligase (ISO15), EC 6.2.1.3
   ATP + CoA + Fatty acid (Iso-C15:0) <=> AMP + fa3coa,Iso-C15:0 CoA Isopentadecanoyl-CoA + Diphosphate  (cytosol)
   Genes: WGE_RS09930 or WP_001295492.1

114. fatty-acid--CoA ligase (ISO16), EC 6.2.1.3
   ATP + CoA + Fatty acid (iso-C16:0) <=> AMP + fa6coa,Iso-C16:0 CoA Isohexadecanoyl-CoA + Diphosphate  (cytosol)
   Genes: WGE_RS09930 or WP_001295492.1

115. fatty-acid--CoA ligase (ISO17), EC 6.2.1.3
   ATP + CoA + Fatty acid (Iso-C17:0) <=> AMP + fa11coa, Iso-C17:0 CoA Isoheptadecanoyl-CoA + Diphosphate  (cytosol)
   Genes: WGE_RS09930 or WP_001295492.1

116. 3-hydroxyacyl-CoA dehydrogenase (acetoacetyl-CoA), EC 1.1.1.35
   Acetoacetyl-CoA + H+ + NADH <=> (S)-3-hydroxybutanoyl-CoA(4-) + NAD+  (cytosol)
   Genes: ((WGE_RS00050 or WGE_RS07295) and unknown gene) or (WGE_RS07295 or WGE_RS00050)

117. 3-hydroxyacyl-CoA dehydrogenase (3-oxohexanoyl-CoA), EC 1.1.1.35
   3-Oxohexanoyl-CoA + H+ + NADH <=> (S)-3-Hydroxyhexanoyl-CoA + NAD+  (cytosol)
   Genes: ((WGE_RS07295 or WGE_RS00050) and unknown gene) or (WGE_RS07295 or WGE_RS00050)

118. 3-hydroxyacyl-CoA dehydrogenase (3-oxooctanoyl-CoA), EC 1.1.1.35
   3-Oxooctanoyl-CoA + H+ + NADH <=> (S)-3-Hydroxyoctanoyl-CoA + NAD+  (cytosol)
   Genes: (unknown gene and (WGE_RS07295 or WGE_RS00050)) or (WGE_RS00050 or WGE_RS07295)

119. 3-hydroxyacyl-CoA dehydratase (3-hydroxyoctanoyl-CoA), EC 4.2.1.17
   (S)-3-Hydroxyoctanoyl-CoA <=> H2O + trans-Oct-2-enoyl-CoA  (cytosol)
   Genes: WGE_RS07295 or WGE_RS00050

120. 3-hydroxyacyl-CoA dehydrogenase (3-oxodecanoyl-CoA), EC 1.1.1.35
   3-Oxodecanoyl-CoA + H+ + NADH <=> (S)-3-Hydroxydecanoyl-CoA + NAD+  (cytosol)
   Genes: (unknown gene and (WGE_RS07295 or WGE_RS00050)) or (WGE_RS00050 or WGE_RS07295)

121. 3-hydroxyacyl-CoA dehydratase (3-hydroxydecanoyl-CoA), EC 4.2.1.17
   (S)-3-Hydroxydecanoyl-CoA <=> trans-Dec-2-enoyl-CoA + H2O  (cytosol)
   Genes: WGE_RS00050 or WGE_RS07295

122. 3-hydroxyacyl-CoA dehydrogenase (3-oxododecanoyl-CoA), EC 1.1.1.35
   3-Oxododecanoyl-CoA + H+ + NADH <=> (S)-3-Hydroxydodecanoyl-CoA + NAD+  (cytosol)
   Genes: (unknown gene and (WGE_RS07295 or WGE_RS00050)) or (WGE_RS00050 or WGE_RS07295)

123. 3-hydroxyacyl-CoA dehydratase (3-hydroxydodecanoyl-CoA), EC 4.2.1.17
   (S)-3-Hydroxydodecanoyl-CoA <=> trans-Dodec-2-enoyl-CoA + H2O  (cytosol)
   Genes: WGE_RS07295 or WGE_RS00050

124. 3-hydroxyacyl-CoA dehydrogenase (3-oxotetradecanoyl-CoA), EC 1.1.1.35
   3-Oxotetradecanoyl-CoA + H+ + NADH <=> (S)-3-Hydroxytetradecanoyl-CoA + NAD+  (cytosol)
   Genes: ((WGE_RS07295 or WGE_RS00050) and unknown gene) or (WGE_RS00050 or WGE_RS07295)

125. 3-hydroxyacyl-CoA dehydratase (3-hydroxytetradecanoyl-CoA), EC 4.2.1.17
   (S)-3-Hydroxytetradecanoyl-CoA <=> H2O + trans-Tetradec-2-enoyl-CoA  (cytosol)
   Genes: WGE_RS07295 or WGE_RS00050

126. 3-hydroxyacyl-CoA dehydrogenase (3-oxohexadecanoyl-CoA), EC 1.1.1.35
   3-oxopalmitoyl-CoA(4-) + H+ + NADH <=> (S)-3-Hydroxyhexadecanoyl-CoA + NAD+  (cytosol)
   Genes: (unknown gene and (WGE_RS07295 or WGE_RS00050)) or (WGE_RS00050 or WGE_RS07295)

127. 3-hydroxyacyl-CoA dehydratase (3-hydroxyhexadecanoyl-CoA), EC 4.2.1.17
   (S)-3-Hydroxyhexadecanoyl-CoA <=> H2O + trans-Hexadec-2-enoyl-CoA  (cytosol)
   Genes: WGE_RS00050 or WGE_RS07295

128. 3-hydroxyadipyl-CoA dehydrogenase (NADH), EC 1.1.1.35
   (3S)-3-Hydroxyadipyl-CoA + NAD+ => H+ + NADH + 3-Oxoadipyl-CoA  (cytosol)
   Genes: (unknown gene and (WGE_RS00050 or WGE_RS07295)) or (WGE_RS07295 or WGE_RS00050)

129. Palmitoyl Coenzyme A Hydrolase
   docosanoylcoa + H2O <=> CoA + Behenic acid + H+  (cytosol)
   Genes: WGE_RS16810 or WGE_RS08220

130. Palmitoyl Coenzyme A Hydrolase, EC 3.1.2.2
   H2O + tetracosanoyl-CoA (n-C24:0CoA) <=> CoA + H+ + lignocerate  (cytosol)
   Genes: WGE_RS16810 or WGE_RS08220

131. RE3237
   H2O + nervonyl coenzyme A <=> CoA + H+ + nervonate  (cytosol)
   Genes: WGE_RS08220 or WGE_RS16810

132. RE3238
   11-cis-eicosenoyl-CoA + H2O <=> Eicosenoic acid + CoA + H+  (cytosol)
   Genes: WGE_RS08220 or WGE_RS16810

133. RE3239
   cis-13-docosenoyl-CoA + H2O <=> CoA + docosenoic acid (C22:1) + H+  (cytosol)
   Genes: WGE_RS08220 or WGE_RS16810

Subsystem: Fatty acid synthesis